Arginine and proline metabolism in Veillonella sp.
Subsystem of Veillonella sp. 6_1_27 (cgj-tang/MAMBO_MCMC_run), a genome-scale metabolic model of Veillonella sp.. It holds 22 reactions and 25 genes.
The model file names no subsystems; reactions are grouped by the subsystem or pathway that their identifiers have in BiGG, VMH, KEGG or MetaCyc, so a group may be only a fragment of its pathway.

1. acetylornithine transaminase (ACOTA), EC 2.6.1.11
   N(2)-acetyl-L-ornithine + 2-Oxoglutarate ⇌ 2-acetamido-5-oxopentanoate + L-glutamate(1-)  (cytosol)
   Genes: 450749.3.peg.689

2. N-acetyl-g-glutamyl-phosphate reductase (AGPR), EC 1.2.1.38
   2-acetamido-5-oxopentanoate + NADP+ + phosphate ⇌ N-acetyl-L-gamma-glutamyl phosphate(3-) + H+ + NADPH  (cytosol)
   Genes: 450749.3.peg.691

3. N-acetylglutamate synthase (ACGS), EC 2.3.1.1
   Acetyl-CoA + L-glutamate(1-) → N-acetyl-L-glutamate(2-) + CoA + H+  (cytosol)

4. acetylglutamate kinase (ACGK), EC 2.7.2.8
   N-acetyl-L-glutamate(2-) + ATP → N-acetyl-L-gamma-glutamyl phosphate(3-) + ADP  (cytosol)
   Genes: 450749.3.peg.690

5. glutamate 5-kinase (GLU5K), EC 2.7.2.11
   ATP + L-glutamate(1-) → ADP + L-Glutamate 5-phosphate  (cytosol)
   Genes: 450749.3.peg.200

6. Glutamate-5-semialdehyde dehydrogenase, reversible (G5SDr), EC 1.2.1.41
   L-Glutamate 5-phosphate + H+ + NADPH ⇌ L-Glutamate 5-semialdehyde + NADP+ + phosphate  (cytosol)
   Genes: 450749.3.peg.201

7. L-glutamate 5-semialdehyde dehydratase (spontaneous) (G5SADs), EC 2.4.1.38
   L-Glutamate 5-semialdehyde → 1-Pyrroline-5-carboxylate + H2O + H+  (cytosol)

8. L-ProlineNADP+ 5-oxidoreductase (P5CRyr), EC 1.5.1.2
   NADP+ + L-proline ⇌ 1-Pyrroline-5-carboxylate + 2 H+ + NADPH  (cytosol)
   Genes: 450749.3.peg.1301

9. Adenosylmethionine decarboxylase (ADMDCr), EC 4.1.1.50
   S-Adenosyl-L-methionine + H+ ⇌ S-Adenosylmethioninamine + CO2  (cytosol)
   Genes: 0000000.0.peg.1375

10. spermidine synthase (SPMS), EC 2.5.1.16
   S-Adenosylmethioninamine + Putrescine → 5-Methylthioadenosine + H+ + Spermidine  (cytosol)
   Genes: 0000000.0.peg.1348

11. 5'-methylthioadenosine phosphorylase (MTAP), EC 2.4.2.28
   5-Methylthioadenosine + phosphate → 5-Methylthio-5-deoxy-D-ribose 1-phosphate + Adenine  (cytosol)
   Genes: 0000000.0.peg.334

12. 5-methylthioribose-1-phosphate isomerase (MTRI), EC 5.3.1.23
   5-Methylthio-5-deoxy-D-ribose 1-phosphate ⇌ 5-Methylthio-5-deoxy-D-ribulose 1-phosphate  (cytosol)
   Genes: 0000000.0.peg.333

13. amidase (AMID), EC 3.5.1.4
   4-Guanidinobutanamide + H2O → 4-Guanidinobutanoate + Ammonium  (cytosol)
   Genes: 0000000.0.peg.1423

14. argininosuccinate lyase (ARGSL), EC 4.3.2.1
   N(omega)-(L-Arginino)succinate ⇌ L-argininium(1+) + Fumarate  (cytosol)
   Genes: 450749.3.peg.1169 or 450749.3.peg.910 or 450749.3.peg.958

15. arginine decarboxylase (ARGDC), EC 4.1.1.19
   L-argininium(1+) + H+ → agmatinium(2+) + CO2  (cytosol)
   Genes: 0000000.0.peg.10

16. Carbamate kinase (CBMK)
   ATP + CO2 + Ammonium → ADP + Carbamoyl phosphate + 2 H+  (cytosol)
   Genes: 0000000.0.peg.653

17. N-acetylornithine carbamoyltransferase (ACOCT), EC 2.1.3.9
   N(2)-acetyl-L-ornithine + Carbamoyl phosphate → N-Acetyl-L-citrulline + phosphate  (cytosol)
   Genes: 450749.3.peg.654 or 450749.3.peg.692

18. ornithine carbamoyltransferase (OCBT), EC 2.1.3.3
   Carbamoyl phosphate + Ornithine ⇌ L-citrulline + H+ + phosphate  (cytosol)
   Genes: 0000000.0.peg.654 or 0000000.0.peg.692

19. carbamoyl-phosphate synthase (glutamine-hydrolysing) (CBPS), EC 6.3.5.5
   2 ATP + L-glutamine + H2O + Bicarbonate → 2 ADP + Carbamoyl phosphate + L-glutamate(1-) + 2 H+ + phosphate  (cytosol)
   Genes: 450749.3.peg.1791 and 450749.3.peg.1792

20. L-erythro-4-Hydroxyglutamate:2-oxoglutarate aminotransferase (EHGLAT), EC 2.6.1.1
   2-Oxoglutarate + erythro-4-hydroxy-L-glutamate(1-) → 4-hydroxy-2-oxoglutarate(2-) + L-glutamate(1-)  (cytosol)
   Genes: 0000000.0.peg.1737 or 0000000.0.peg.484

21. Ornithine Decarboxylase (ORNDC), EC 4.1.1.17
   H+ + Ornithine → CO2 + Putrescine  (cytosol)
   Genes: 0000000.0.peg.10

22. L-ProlineNAD+ 5-oxidoreductase (PRO1x), EC 1.5.1.2
   NAD+ + L-proline → 1-Pyrroline-5-carboxylate + 2 H+ + NADH  (cytosol)
   Genes: 0000000.0.peg.1301